One subsystem of filtered-Reactions.tbl (DriesClose/Validation-PaRMMoSaHN), a genome-scale metabolic model of an organism or community that the file does not name: 5 reactions and 1 gene.

reaction | equation | compartment | EC | gene rule | PMID
GTP 7,8-8,9-dihydrolase | H2O + GTP => 2 H+ + Formate + 7,8-Dihydroneopterin 3'-triphosphate | cytosol | 3.5.4.16 | EABAIN_06155 | -
formamidopyrimidine nucleoside triphosphate amidohydrolase | H2O + Formamidopyrimidine nucleoside triphosphate <=> H+ + Formate + 2,5-Diaminopyrimidine nucleoside triphosphate | cytosol | 3.5.4.16 | EABAIN_06155 | -
2,5-Diaminopyrimidine nucleoside triphosphate mutase | 2,5-Diaminopyrimidine nucleoside triphosphate <=> 2,5-Diamino-6-(5'-triphosphoryl-3',4'-trihydroxy-2'-oxopentyl)- amino-4-oxopyrimidine | cytosol | 3.5.4.16 | EABAIN_06155 | -
2-Amino-4-hydroxy-6-(erythro-1,2,3-trihydroxypropyl) dihydropteridine triphosphate hydrolase | 2,5-Diamino-6-(5'-triphosphoryl-3',4'-trihydroxy-2'-oxopentyl)- amino-4-oxopyrimidine => H2O + 7,8-Dihydroneopterin 3'-triphosphate | cytosol | 3.5.4.16 | EABAIN_06155 | -
GTP 8,9-hydrolase | H2O + GTP => H+ + Formamidopyrimidine nucleoside triphosphate | cytosol | 3.5.4.16 | EABAIN_06155 | -

Subsystem: preQ0 biosynthesis